Bile acid metabolism in Streptococcus agalactiae MRI Z1 217
Subsystem of AGORA2 Streptococcus agalactiae MRI Z1 217, a genome-scale metabolic model of Streptococcus agalactiae MRI Z1 217, version 2.01. It holds 3 reactions and 7 genes.

1. Glycodeoxycholate hydrolysis by bile salt hydrolase (EC 3.5.1.24) (GDCABSHe)
   Glycodeoxycholic Acid + H2O => deoxycholic acid + Glycine + H+  (extracellular space)
   Genes: SAG0165_RS22795 or WP_001254334.1 or WP_001866146.1 or QOR44_RS00735 [WP_001231504.1] or SAG0165_RS22065 or QOR44_RS09060 [WP_000842268.1]

2. rxn03289 (HC01459OR)
   3alpha,7alpha,12alpha,24-Tetrahydroxy-5beta-cholestanoyl-CoA + NAD+ <=> 3alpha,7alpha,12alpha-trihydroxy-24-oxo-5beta-cholestan-26-oyl-CoA(4-) + H+ + NADH  (cytosol)
   Genes: SAG0165_RS13555

3. Taurodeoxycholate hydrolysis by bile salt hydrolase (EC 3.5.1.24) (TDCABSHe)
   H2O + Taurodeoxycholic acid => deoxycholic acid + Taurine  (extracellular space)
   Genes: QOR44_RS09060 [WP_000842268.1] or SAG0165_RS22065 or WP_001866146.1 or QOR44_RS00735 [WP_001231504.1] or WP_001254334.1 or SAG0165_RS22795

Genes: SAG0165_RS22795, WP_001254334.1, WP_001866146.1, QOR44_RS00735, SAG0165_RS22065, QOR44_RS09060, SAG0165_RS13555